One subsystem of AGORA2 Salmonella enterica subsp enterica serovar Enteritidis str 648898 4 5, a genome-scale metabolic model of Salmonella enterica subsp enterica serovar Enteritidis str 648898 4 5, version 2.01: 12 reactions and 4 genes.

- 5,6-Dihydro-5-fluorouracil + NADP+ <=> 5-Fluorouracil + H+ + NADPH in the cytosol. Dihydrouracil Dehydrogenase (NADP) (5,6-dihydro-fluorouracil), encoded by 984220.3.1315_36.peg or 984220.3.1316_36.peg.
- 5-Aminosalicylic Acid (Mesalamine) + Acetyl-CoA => N-Acetyl-5-Aminosalicylic Acid + CoA in the cytosol. 5-aminosalicylic acid acetylation, encoded by 984220.3.369_48.peg.
- Chloramphenicol [periplasm] + H+ [cytosol] + NADPH [cytosol] <=> H2O [cytosol] + NADP+ [cytosol] + Nitrosochloramphenicol [periplasm]. Chloramphenicol Microbiota nitroreduction, periplasmatic, no gene assigned.
- 4 H+ [cytosol] + 0.5 O2 [cytosol] + Ubiquinol-8 [cytosol] => H2O [cytosol] + 4 H+ [periplasm] + Ubiquinone-8 [cytosol]. Cytochrome Cbb3 oxidase (Ubiquinol), periplasmatic, no gene assigned.
- Clonazepam [periplasm] + 3 H+ [cytosol] + 3 NADPH [cytosol] <=> 7-Aminoclonazepam [periplasm] + 2 H2O [cytosol] + 3 NADP+ [cytosol]. Clonazepam Microbiota nitroreduction, periplasmatic, no gene assigned.
- 5-Fluorocytosine + H2O + H+ => 5-Fluorouracil + Ammonium in the cytosol. Cytosine Deaminase (5-Fluorocytosine), encoded by 984220.3.1237.peg.
- ATP [cytosol] + H2O [cytosol] + potassium [periplasm] => ADP [cytosol] + H+ [periplasm] + potassium [cytosol] + phosphate [cytosol]. H+/K+ Gastric/Non-Gastric P-ATPase And ABC ATPase, periplasmatic (EC 3.6.3.10, 3.6.3.12), no gene assigned.
- Acetyl-CoA + Isoniazid <=> N-Acetylisoniazid + CoA in the cytosol. 5-aminosalicylic acid acetylation, encoded by 984220.3.369_48.peg.
- 3 H+ [periplasm] + 3 NADPH [cytosol] + Nitrazepam, Benzalin, Neozepam [periplasm] <=> 7-Amino Nitrozepam [periplasm] + 2 H2O [periplasm] + 3 NADP+ [cytosol]. Nitrazepam Microbiota nitroreduction, periplasmatic, no gene assigned.
- 2-Demethylmenaquinol 8 [cytosol] + selenate [periplasm] => 2-Demethylmenaquinone 8 [cytosol] + H2O [periplasm] + selenite [periplasm]. Selenate reductase (2-demethylmenaquinone), periplasmatic, no gene assigned.
- Menaquinol 8 [cytosol] + selenate [periplasm] => H2O [periplasm] + Menaquinone 8 [cytosol] + selenite [periplasm]. Selenate reductase (Menaquinol), periplasmatic, no gene assigned.
- 2 H+ [periplasm] + NADH [cytosol] + NADP+ [cytosol] => 2 H+ [cytosol] + NAD+ [cytosol] + NADPH [cytosol]. NAD(P) transhydrogenase, periplasmatic (EC 1.6.1.1), no gene assigned.

Genes: 984220.3.1315_36.peg, 984220.3.1316_36.peg, 984220.3.369_48.peg, 984220.3.1237.peg

Subsystem: Drug metabolism